Beta-alanine metabolism in Myroides odoratimimus CCUG 10230
Subsystem of AGORA2 Myroides odoratimimus CCUG 10230, a genome-scale metabolic model of Myroides odoratimimus CCUG 10230, version 2.01. It holds 4 reactions and 2 genes.
Reactions are grouped by the subsystem they have in other AGORA2 strains.

1. Aminobutyraldehyde Dehydrogenase, EC 1.2.1.-, 1.2.1.19, 1.2.1.3
   4-Aminobutanal + H2O + NAD+ => 4-Aminobutanoate + 2 H+ + NADH  (cytoplasm)
   Genes: HMPREF9712_RS08000

2. 4-Aminobutyraldehyde:nad[c]+ oxidoreductase, EC 1.2.1.3
   4-Aminobutanal + H2O + NADP+ <=> 4-Aminobutanoate + 2 H+ + NADPH  (cytoplasm)
   Genes: HMPREF9712_RS08000

3. Aspartate 1-Decarboxylase, EC 4.1.1.11, 4.1.1.15
   L-aspartate + H+ => beta-alanine + CO2  (cytoplasm)
   Genes: HMPREF9712_RS01240

4. Beta-Aminopropion Aldehyde:NAD+ Oxidoreductase
   beta-Aminopropion aldehyde + H2O + NAD+ => beta-alanine + 2 H+ + NADH  (cytoplasm)
   Genes: HMPREF9712_RS08000